# Porphyrin metabolism - Achromobacter xylosoxidans NH44784-1996
KEGG pathway axo00860
Organism: Achromobacter xylosoxidans NH44784-1996 (Prokaryotes > Bacteria > Betaproteobacteria > Achromobacter)
Derived from the reference map by orthology, which does not show that the pathway is active here.
Class: Metabolism > Metabolism of cofactors and vitamins

[Heme biosynthesis, plants and bacteria, glutamate => heme (module M00121, complete in this genome)]
(1) L-Glutamate => L-Glutamyl-tRNA(Glu). tRNA(Glu) + L-Glutamate + ATP <=> L-Glutamyl-tRNA(Glu) + Diphosphate + AMP (R05578, EC 6.1.1.17). Catalysed by glutamyl-tRNA synthetase: NH44784_015261.
(2) L-Glutamyl-tRNA(Glu) => (S)-4-Amino-5-oxopentanoate. L-Glutamyl-tRNA(Glu) + NADPH + H+ <=> (S)-4-Amino-5-oxopentanoate + tRNA(Glu) + NADP+ (R04109, EC 1.2.1.70). Catalysed by glutamyl-tRNA reductase: NH44784_026331.
(3) (S)-4-Amino-5-oxopentanoate => 5-Aminolevulinate. 5-Aminolevulinate <=> (S)-4-Amino-5-oxopentanoate (R02272, EC 5.4.3.8). Catalysed by glutamate-1-semialdehyde 2,1-aminomutase: NH44784_015791.
(4) 5-Aminolevulinate => Porphobilinogen. 2 5-Aminolevulinate <=> Porphobilinogen + 2 H2O (R00036, EC 4.2.1.24). Catalysed by porphobilinogen synthase: NH44784_023191.
(5) Porphobilinogen => Hydroxymethylbilane. 4 Porphobilinogen + H2O <=> Hydroxymethylbilane + 4 Ammonia (R00084, EC 2.5.1.61). Catalysed by hydroxymethylbilane synthase: NH44784_002181.
(6) Hydroxymethylbilane => Uroporphyrinogen III. Hydroxymethylbilane <=> Uroporphyrinogen III + H2O (R03165, EC 4.2.1.75). Catalysed by uroporphyrinogen-III synthase: NH44784_002171.
(7) Uroporphyrinogen III => Coproporphyrinogen III. Uroporphyrinogen III <=> Coproporphyrinogen III + 4 CO2 (R03197, EC 4.1.1.37). Catalysed by uroporphyrinogen decarboxylase: NH44784_017921.
(8) Coproporphyrinogen III => Protoporphyrinogen IX. Coproporphyrinogen III + Oxygen <=> Protoporphyrinogen IX + 2 CO2 + 2 H2O (R03220, EC 1.3.3.3). Catalysed by coproporphyrinogen III oxidase: NH44784_036901. Alternatively: Coproporphyrinogen III + 2 S-Adenosyl-L-methionine <=> Protoporphyrinogen IX + 2 CO2 + 2 L-Methionine + 2 5'-Deoxyadenosine (R06895, EC 1.3.98.3). Catalysed by oxygen-independent coproporphyrinogen III oxidase: NH44784_038871.
(9) Protoporphyrinogen IX => Protoporphyrin. Protoporphyrinogen IX + 3 Acceptor <=> Protoporphyrin + 3 Reduced acceptor (R12605, EC 1.3.99.-). Catalysed by protoporphyrinogen IX oxidase: NH44784_004561, NH44784_021171, NH44784_057791.
(10) Protoporphyrin => Heme. Protoporphyrin + Fe2+ <=> Heme + 2 H+ (R00310, EC 4.98.1.1). Catalysed by protoporphyrin/coproporphyrin ferrochelatase: NH44784_008251.

[Siroheme biosynthesis, glutamyl-tRNA => siroheme (module M00846, complete in this genome)]
(1) L-Glutamyl-tRNA(Glu) => (S)-4-Amino-5-oxopentanoate. Reaction R04109 (NH44784_026331), as in step 2 of module M00121.
(2) (S)-4-Amino-5-oxopentanoate => 5-Aminolevulinate. Reaction R02272 (NH44784_015791), as in step 3 of module M00121.
(3) 5-Aminolevulinate => Porphobilinogen. Reaction R00036 (NH44784_023191), as in step 4 of module M00121.
(4) Porphobilinogen => Hydroxymethylbilane. Reaction R00084 (NH44784_002181), as in step 5 of module M00121.
(5) Hydroxymethylbilane => Uroporphyrinogen III. Reaction R03165 (NH44784_002171), as in step 6 of module M00121.
(6) Uroporphyrinogen III => Precorrin 2. 2 S-Adenosyl-L-methionine + Uroporphyrinogen III <=> 2 S-Adenosyl-L-homocysteine + Precorrin 2 (R03194, EC 2.1.1.107). Catalysed by uroporphyrin-III C-methyltransferase / precorrin-2 dehydrogenase / sirohydrochlorin ferrochelatase: NH44784_034181; uroporphyrin-III C-methyltransferase: NH44784_002161.
(7) Precorrin 2 => Sirohydrochlorin. Precorrin 2 + NAD+ <=> Sirohydrochlorin + NADH + H+ (R03947, EC 1.3.1.76). Catalysed by uroporphyrin-III C-methyltransferase / precorrin-2 dehydrogenase / sirohydrochlorin ferrochelatase: NH44784_034181.
(8) Sirohydrochlorin => Siroheme. Siroheme + 2 H+ <=> Fe2+ + Sirohydrochlorin (R02864, EC 4.99.1.4). Catalysed by uroporphyrin-III C-methyltransferase / precorrin-2 dehydrogenase / sirohydrochlorin ferrochelatase: NH44784_034181.

[Further reactions]
* Coproporphyrin III => Fe-coproporphyrin III. Fe-coproporphyrin III + 2 H+ <=> Coproporphyrin III + Fe2+ (R11329, EC 4.99.1.9). Catalysed by protoporphyrin/coproporphyrin ferrochelatase: NH44784_008251.
* Uroporphyrinogen I => Coproporphyrinogen I. Uroporphyrinogen I <=> Coproporphyrinogen I + 4 CO2 (R04972, EC 4.1.1.37). Catalysed by uroporphyrinogen decarboxylase: NH44784_017921.
* Fe2+ => Fe3+. Oxygen + 4 Fe2+ + 4 H+ <=> 4 Fe3+ + 2 H2O (R00078, EC 1.16.3.1). Catalysed by bacterioferritin: NH44784_020501, NH44784_025621.
* Heme => Heme O. Heme + H2O + trans,trans-Farnesyl diphosphate <=> Heme O + Diphosphate (R07411, EC 2.5.1.141). Catalysed by heme o synthase: NH44784_019651.

[Other genes on the map]
* NH44784_019661: Heme

[Modules complete in this genome]
* Heme biosynthesis, plants and bacteria, glutamate => heme (M00121)
* Siroheme biosynthesis, glutamyl-tRNA => siroheme (M00846)
